Ubiquinone and other terpenoid-quinone biosynthesis - Microbacterium sp. XT11
KEGG pathway mix00130
Organism: Microbacterium sp. XT11 (Prokaryotes > Bacteria > Actinomycetota > Microbacterium)
Derived from the reference map by orthology, which does not show that the pathway is active here.
Class: Metabolism > Metabolism of cofactors and vitamins

Ubiquinone (UQ), also called coenzyme Q, and plastoquinone (PQ) are electron carriers in oxidative phosphorylation and photosynthesis, respectively. The quinoid nucleus of ubiquinone is derived from the shikimate pathway; 4-hydroxybenzoate is directly formed from chorismate in bacteria, while it can be formed from either chorismate or tyrosine in yeast. The following biosynthesis of terpenoid moiety involves reactions of prenylation, decarboxylation, and three hydroxylations alternating with three methylations. The order of these reactions are somewhat different between bacteria and yeast. Phylloquinone (vitamin K1), menaquinone (vitamin K2), and tocopherol (vitamin E) are fat-soluble vitamins. Phylloquinone is a compound present in all photosynthetic plants serving as a cofactor for photosystem I-mediated electron transport. Menaquinone is an obligatory component of the electron-transfer pathway in bacteria.

Reactions:
  (1R,6R)-6-Hydroxy-2-succinylcyclohexa-2,4-diene-1-carboxylate => 2-Succinylbenzoate. 2-Succinylbenzoate + H2O <=> (1R,6R)-6-Hydroxy-2-succinylcyclohexa-2,4-diene-1-carboxylate (R04031, EC 4.2.1.113). Catalysed by o-succinylbenzoate synthase: AB663_001550.
  6-Amino-6-deoxyfutalosine => Futalosine. 6-Amino-6-deoxyfutalosine + H2O <=> Futalosine + Ammonia (R10695, EC 3.5.4.40). Catalysed by aminodeoxyfutalosine deaminase: AB663_000766.
  Phylloquinone => Phylloquinol. Phylloquinone + NADH + H+ <=> Phylloquinol + NAD+ (R03816, EC 1.6.5.2). Catalysed by NAD(P)H dehydrogenase (quinone): AB663_001586; NAD(P)H dehydrogenase (quinone): AB663_001593.
  Menaquinone => Menaquinol. Menaquinone + H+ + NADH <=> Menaquinol + NAD+ (R02964, EC 1.6.5.2). Catalysed by NAD(P)H dehydrogenase (quinone): AB663_001586; NAD(P)H dehydrogenase (quinone): AB663_001593.

Compounds on the reference map, across all species:
L-Tyrosine; 4-Hydroxybenzoate; p-Coumaroyl-CoA; Chorismate; Geranyl diphosphate; Geranylgeranyl diphosphate; Ubiquinol; trans-Cinnamate; Homogentisate; 4-Coumarate; Menaquinone; Isochorismate; 3-(4-Hydroxyphenyl)pyruvate; Phylloquinone; alpha-Tocopherol; gamma-Tocopherol; 2-Succinylbenzoate; 4-Hydroxybenzoyl-CoA; 2-Succinylbenzoyl-CoA; Phylloquinol; 1,4-Dihydroxy-2-naphthoate; (R)-3-(4-Hydroxyphenyl)lactate; 4-(beta-D-Glucosyloxy)benzoate; all-trans-Nonaprenyl diphosphate; Phytyl diphosphate; 2-Polyprenylphenol; (1R,6R)-6-Hydroxy-2-succinylcyclohexa-2,4-diene-1-carboxylate; Menaquinol; all-trans-Polyprenyl diphosphate; 4-Hydroxy-3-polyprenylbenzoate; Vitamin K1 epoxide; Spirodilactone; Geranylhydroquinone; 2-Phytyl-1,4-naphthoquinone; delta-Tocopherol; beta-Tocopherol; alpha-Tocotrienol; beta-Tocotrienol; gamma-Tocotrienol; delta-Tocotrienol; 1,4-Dihydroxy-2-naphthoyl-CoA; 2-Methyl-6-phytylquinol; 2,3-Dimethyl-5-phytylquinol; 2-Succinyl-5-enolpyruvyl-6-hydroxy-3-cyclohexene-1-carboxylate; Plastoquinol-9; Futalosine; Dehypoxanthine futalosine; Cyclic dehypoxanthine futalosine; 1,4-Dihydroxy-6-naphthoate; Shikonin; 2-Polyprenyl-6-hydroxyphenol; 2-Polyprenyl-6-methoxyphenol; 3,4-Dihydroxy-5-polyprenylbenzoate; 3-Methoxy-4-hydroxy-5-polyprenylbenzoate; 2-Methyl-6-solanyl-1,4-benzoquinol; Geranyl-hydroxybenzoate; 3''-Hydroxy-geranylhydroquinone; Deoxyshikonin; Dihydroechinofuran; Dihydroshikonofuran; Demethylmenaquinol; 2-Methoxy-6-all-trans-polyprenyl-1,4-benzoquinol; 5-Methoxy-2-methyl-3-(all-trans-polyprenyl)benzene-1,4-diol; 2,3-Epoxymenaquinone; 6-Geranylgeranyl-2-methylbenzene-1,4-diol; 6-Geranylgeranyl-2,3-dimethylbenzene-1,4-diol; 3-[(1-Carboxyvinyl)oxy]benzoate; 6-Amino-6-deoxyfutalosine; Demethylphylloquinol; 3-Demethylubiquinol; 2-Carboxy-1,4-naphthoquinone

Related pathways:
  Oxidative phosphorylation; Phenylalanine, tyrosine and tryptophan biosynthesis; Terpenoid backbone biosynthesis
